Reactions with no subsystem in Chlamydomonas reinhardtii (part 5 of 32)
Subsystem of pso_input (HerbertYao/algal-pcFBA), a genome-scale metabolic model of Chlamydomonas reinhardtii. It holds 10918 reactions and 379 genes.

reaction | equation | compartment | EC | gene rule | PMID
enzymeForm_CADS_cplx_x(85) | 3.26143 cplx_x(85) → enzyme_CADS | several | - | - | -
enzymeForm_CADS_rev_cplx_x(85) | 3.26143 cplx_x(85) → enzyme_CADS_rev | several | - | - | -
cplxForm_x(87) | protein_Cre12.g487900.t1.2 → cplx_x(87) | several | - | - | -
enzymeForm_CADS_cplx_x(87) | 3.94021 cplx_x(87) → enzyme_CADS | several | - | - | -
enzymeForm_CADS_rev_cplx_x(87) | 3.94021 cplx_x(87) → enzyme_CADS_rev | several | - | - | -
cplxForm_x(86) | protein_Cre06.g291650.t1.2 → cplx_x(86) | several | - | - | -
enzymeForm_CADS_cplx_x(86) | 3.57665 cplx_x(86) → enzyme_CADS | several | - | - | -
enzymeForm_CADS_rev_cplx_x(86) | 3.57665 cplx_x(86) → enzyme_CADS_rev | several | - | - | -
cplxForm_x(88) | protein_Cre01.g011100.t1.2 → cplx_x(88) | several | - | - | -
enzymeForm_CAS_cplx_x(88) | 1.02472 cplx_x(88) → enzyme_CAS | several | - | - | -
enzymeForm_CAS_rev_cplx_x(88) | 1.02472 cplx_x(88) → enzyme_CAS_rev | several | - | - | -
cplxForm_x(89) | protein_Cre01.g011100.t2.1 → cplx_x(89) | several | - | - | -
enzymeForm_CAS_cplx_x(89) | 0.826073 cplx_x(89) → enzyme_CAS | several | - | - | -
enzymeForm_CAS_rev_cplx_x(89) | 0.826073 cplx_x(89) → enzyme_CAS_rev | several | - | - | -
enzymeForm_NanoG0800_chl_cplx_x(89) | 0.826073 cplx_x(89) → enzyme_NanoG0800_chl | several | - | - | -
enzymeForm_NanoG0800_chl_rev_cplx_x(89) | 0.826073 cplx_x(89) → enzyme_NanoG0800_chl_rev | several | - | - | -
cplxForm_x(91) | protein_Cre12.g503650.t1.2 → cplx_x(91) | several | - | - | -
enzymeForm_CYARTMT_cplx_x(91) | 1.67591 cplx_x(91) → enzyme_CYARTMT | several | - | - | -
enzymeForm_CYARTMT_rev_cplx_x(91) | 1.67591 cplx_x(91) → enzyme_CYARTMT_rev | several | - | - | -
cplxForm_x(92) | protein_Cre16.g657300.t1.2 → cplx_x(92) | several | - | - | -
enzymeForm_CYEUOLCYCI_cplx_x(92) | 1.73674 cplx_x(92) → enzyme_CYEUOLCYCI | several | - | - | -
enzymeForm_CYEUOLCYCI_rev_cplx_x(92) | 1.73674 cplx_x(92) → enzyme_CYEUOLCYCI_rev | several | - | - | -
cplxForm_x(96) | protein_Cre02.g092350.t1.2 → cplx_x(96) | several | - | - | -
enzymeForm_LNS14DM_cplx_x(96) | 1.13794 cplx_x(96) → enzyme_LNS14DM | several | - | - | -
enzymeForm_LNS14DM_rev_cplx_x(96) | 1.13794 cplx_x(96) → enzyme_LNS14DM_rev | several | - | - | -
enzymeForm_OBFOOLOR_cplx_x(96) | 1.13794 cplx_x(96) → enzyme_OBFOOLOR | several | - | - | -
enzymeForm_OBFOOLOR_rev_cplx_x(96) | 1.13794 cplx_x(96) → enzyme_OBFOOLOR_rev | several | - | - | -
enzymeForm_NanoG0814_chl_cplx_x(96) | 1.13794 cplx_x(96) → enzyme_NanoG0814_chl | several | - | - | -
enzymeForm_NanoG0814_chl_rev_cplx_x(96) | 1.13794 cplx_x(96) → enzyme_NanoG0814_chl_rev | several | - | - | -
enzymeForm_NanoG0818_chl_cplx_x(96) | 1.13794 cplx_x(96) → enzyme_NanoG0818_chl | several | - | - | -
NanoG0818_chl | O2 [H] + cytp450r [H] + 15adman [H] + 4.2735 enzyme_NanoG0818_chl → H2O [H] + man [H] + cytp450o [H] + 4.2735 enzyme_NanoG0818_chl_rev | several | - | Cre02.g092350.t1.2 or Cre02.g142266.t1.1 | -
NanoG0364_chl | NAD+ [H] + mantl [H] + 4.2735 enzyme_NanoG0364_chl ⇌ H+ [H] + NADH [H] + man [H] + 4.2735 enzyme_NanoG0364_chl_rev | several | - | Cre04.g216350.t1.2 or Cre09.g394658.t1.1 or Cre09.g394658.t1.1 or Cre12.g543350.t2.1 | -
NanoG0368_chl | ATP C10H12N5O13P3 [H] + man [H] + 4.2735 enzyme_NanoG0368_chl → H+ [H] + ADP C10H12N5O10P2 [H] + D-Mannose 6-phosphate [H] + 4.2735 enzyme_NanoG0368_chl_rev | several | - | Cre01.g032700.t1.2 | -
NanoG0369_chl | H+ [H] + NADPH [H] + D-Mannose 6-phosphate [H] + 4.2735 enzyme_NanoG0369_chl → NADP+ [H] + mantl1p [H] + 4.2735 enzyme_NanoG0369_chl_rev | several | - | Cre09.g394658.t1.1 | -
enzymeForm_NanoG0818_chl_rev_cplx_x(96) | 1.13794 cplx_x(96) → enzyme_NanoG0818_chl_rev | several | - | - | -
enzymeForm_NanoG1123_chl_cplx_x(96) | 1.13794 cplx_x(96) → enzyme_NanoG1123_chl | several | - | - | -
NanoG1123_chl | H+ [H] + NADPH [H] + O2 [H] + 2425dhls [H] + 4.2735 enzyme_NanoG1123_chl → H2O [H] + NADP+ [H] + 44dm14ah5ac8e3bo [H] + 4.2735 enzyme_NanoG1123_chl_rev | several | - | Cre02.g092350.t1.2 | -
NanoG1124_chl | H+ [H] + NADPH [H] + O2 [H] + 44dm14ah5ac8e3bo [H] + 4.2735 enzyme_NanoG1124_chl → 2 H2O [H] + NADP+ [H] + 44dm14af5ac8e3bo [H] + 4.2735 enzyme_NanoG1124_chl_rev | several | - | Cre02.g092350.t1.2 | -
enzymeForm_NanoG1123_chl_rev_cplx_x(96) | 1.13794 cplx_x(96) → enzyme_NanoG1123_chl_rev | several | - | - | -
enzymeForm_NanoG1124_chl_cplx_x(96) | 1.13794 cplx_x(96) → enzyme_NanoG1124_chl | several | - | - | -
enzymeForm_NanoG1124_chl_rev_cplx_x(96) | 1.13794 cplx_x(96) → enzyme_NanoG1124_chl_rev | several | - | - | -
enzymeForm_NanoG1161_chl_cplx_x(96) | 1.13794 cplx_x(96) → enzyme_NanoG1161_chl | several | - | - | -
NanoG1161_chl | O2 [H] + cytp450r [H] + and4en [H] + 4.2735 enzyme_NanoG1161_chl → H2O [H] + cytp450o [H] + 19ha4e317d [H] + 4.2735 enzyme_NanoG1161_chl_rev | several | - | Cre02.g092350.t1.2 or Cre02.g142266.t1.1 | -
NanoG1163_chl | O2 [H] + cytp450r [H] + 19ha4e317d [H] + 4.2735 enzyme_NanoG1163_chl → 2 H2O [H] + cytp450o [H] + 19oa4e317d [H] + 4.2735 enzyme_NanoG1163_chl_rev | several | - | Cre02.g092350.t1.2 or Cre02.g142266.t1.1 | -
NanoG1165_chl | O2 [H] + cytp450r [H] + 19oa4e317d [H] + 4.2735 enzyme_NanoG1165_chl → H+ [H] + H2O [H] + for [H] + cytp450o [H] + estn [H] + 4.2735 enzyme_NanoG1165_chl_rev | several | - | Cre02.g092350.t1.2 or Cre02.g142266.t1.1 | -
enzymeForm_NanoG1161_chl_rev_cplx_x(96) | 1.13794 cplx_x(96) → enzyme_NanoG1161_chl_rev | several | - | - | -
enzymeForm_NanoG1163_chl_cplx_x(96) | 1.13794 cplx_x(96) → enzyme_NanoG1163_chl | several | - | - | -
enzymeForm_NanoG1163_chl_rev_cplx_x(96) | 1.13794 cplx_x(96) → enzyme_NanoG1163_chl_rev | several | - | - | -
enzymeForm_NanoG1165_chl_cplx_x(96) | 1.13794 cplx_x(96) → enzyme_NanoG1165_chl | several | - | - | -
enzymeForm_NanoG1165_chl_rev_cplx_x(96) | 1.13794 cplx_x(96) → enzyme_NanoG1165_chl_rev | several | - | - | -
enzymeForm_NanoG1167_chl_cplx_x(96) | 1.13794 cplx_x(96) → enzyme_NanoG1167_chl | several | - | - | -
NanoG1167_chl | O2 [H] + cytp450r [H] + toon [H] + 4.2735 enzyme_NanoG1167_chl → H2O [H] + cytp450o [H] + 19ht [H] + 4.2735 enzyme_NanoG1167_chl_rev | several | - | Cre02.g092350.t1.2 or Cre02.g142266.t1.1 | -
NanoG1169_chl | O2 [H] + cytp450r [H] + 19ht [H] + 4.2735 enzyme_NanoG1169_chl → 2 H2O [H] + cytp450o [H] + 19ot [H] + 4.2735 enzyme_NanoG1169_chl_rev | several | - | Cre02.g092350.t1.2 or Cre02.g142266.t1.1 | -
NanoG1171_chl | O2 [H] + cytp450r [H] + 19ot [H] + 4.2735 enzyme_NanoG1171_chl → H+ [H] + H2O [H] + for [H] + cytp450o [H] + ed [H] + 4.2735 enzyme_NanoG1171_chl_rev | several | - | Cre02.g092350.t1.2 or Cre02.g142266.t1.1 | -
enzymeForm_NanoG1167_chl_rev_cplx_x(96) | 1.13794 cplx_x(96) → enzyme_NanoG1167_chl_rev | several | - | - | -
enzymeForm_NanoG1169_chl_cplx_x(96) | 1.13794 cplx_x(96) → enzyme_NanoG1169_chl | several | - | - | -
enzymeForm_NanoG1169_chl_rev_cplx_x(96) | 1.13794 cplx_x(96) → enzyme_NanoG1169_chl_rev | several | - | - | -
enzymeForm_NanoG1171_chl_cplx_x(96) | 1.13794 cplx_x(96) → enzyme_NanoG1171_chl | several | - | - | -
enzymeForm_NanoG1171_chl_rev_cplx_x(96) | 1.13794 cplx_x(96) → enzyme_NanoG1171_chl_rev | several | - | - | -
enzymeForm_NanoG1405_chl_cplx_x(96) | 1.13794 cplx_x(96) → enzyme_NanoG1405_chl | several | - | - | -
enzymeForm_NanoG1405_chl_rev_cplx_x(96) | 1.13794 cplx_x(96) → enzyme_NanoG1405_chl_rev | several | - | - | -
cplxForm_x(100) | protein_Cre17.g734644.t1.1 → cplx_x(100) | several | - | - | -
enzymeForm_SMO_cplx_x(100) | 1.14068 cplx_x(100) → enzyme_SMO | several | - | - | -
enzymeForm_SMO_rev_cplx_x(100) | 1.14068 cplx_x(100) → enzyme_SMO_rev | several | - | - | -
cplxForm_x(102) | protein_Cre12.g518650.t1.2 → cplx_x(102) | several | - | - | -
enzymeForm_4MZYMCODH_cplx_x(102) | 1.4248 cplx_x(102) → enzyme_4MZYMCODH | several | - | - | -
enzymeForm_4MZYMCODH_rev_cplx_x(102) | 1.4248 cplx_x(102) → enzyme_4MZYMCODH_rev | several | - | - | -
cplxForm_x(101) | protein_Cre10.g442200.t1.2 → cplx_x(101) | several | - | - | -
enzymeForm_4MZYMCODH_cplx_x(101) | 1.24522 cplx_x(101) → enzyme_4MZYMCODH | several | - | - | -
enzymeForm_4MZYMCODH_rev_cplx_x(101) | 1.24522 cplx_x(101) → enzyme_4MZYMCODH_rev | several | - | - | -
cplxForm_x(103) | protein_Cre12.g557900.t1.2 → cplx_x(103) | several | - | - | -
enzymeForm_CHLSTD78I_cplx_x(103) | 2.0958 cplx_x(103) → enzyme_CHLSTD78I | several | - | - | -
enzymeForm_CHLSTD78I_rev_cplx_x(103) | 2.0958 cplx_x(103) → enzyme_CHLSTD78I_rev | several | - | - | -
enzymeForm_CHLSTI_cplx_x(103) | 2.0958 cplx_x(103) → enzyme_CHLSTI | several | - | - | -
enzymeForm_CHLSTI_rev_cplx_x(103) | 2.0958 cplx_x(103) → enzyme_CHLSTI_rev | several | - | - | -
cplxForm_x(104) | protein_Cre12.g557950.t1.2 → cplx_x(104) | several | - | - | -
enzymeForm_CHLSTD78I_cplx_x(104) | 1.646 cplx_x(104) → enzyme_CHLSTD78I | several | - | - | -
enzymeForm_CHLSTD78I_rev_cplx_x(104) | 1.646 cplx_x(104) → enzyme_CHLSTD78I_rev | several | - | - | -
enzymeForm_CHLSTI_cplx_x(104) | 1.646 cplx_x(104) → enzyme_CHLSTI | several | - | - | -
enzymeForm_CHLSTI_rev_cplx_x(104) | 1.646 cplx_x(104) → enzyme_CHLSTI_rev | several | - | - | -
cplxForm_x(107) | protein_Cre03.g207700.t1.1 → cplx_x(107) | several | - | - | -
enzymeForm_FPPS_cplx_x(107) | 1.45214 cplx_x(107) → enzyme_FPPS | several | - | - | -
enzymeForm_FPPS_rev_cplx_x(107) | 1.45214 cplx_x(107) → enzyme_FPPS_rev | several | - | - | -
enzymeForm_NanoG1437_chl_cplx_x(107) | 1.45214 cplx_x(107) → enzyme_NanoG1437_chl | several | - | - | -
enzymeForm_NanoG1437_chl_rev_cplx_x(107) | 1.45214 cplx_x(107) → enzyme_NanoG1437_chl_rev | several | - | - | -
cplxForm_x(108) | protein_Cre12.g484200.t1.2 → cplx_x(108) | several | - | - | -
enzymeForm_GPPS_cplx_x(108) | 1.5421 cplx_x(108) → enzyme_GPPS | several | - | - | -
enzymeForm_GPPS_rev_cplx_x(108) | 1.5421 cplx_x(108) → enzyme_GPPS_rev | several | - | - | -
enzymeForm_NanoG1429_chl_cplx_x(108) | 1.5421 cplx_x(108) → enzyme_NanoG1429_chl | several | - | - | -
enzymeForm_NanoG1429_chl_rev_cplx_x(108) | 1.5421 cplx_x(108) → enzyme_NanoG1429_chl_rev | several | - | - | -
enzymeForm_NanoG1437_chl_cplx_x(108) | 1.5421 cplx_x(108) → enzyme_NanoG1437_chl | several | - | - | -
enzymeForm_NanoG1437_chl_rev_cplx_x(108) | 1.5421 cplx_x(108) → enzyme_NanoG1437_chl_rev | several | - | - | -
enzymeForm_NanoG1439_chl_cplx_x(108) | 1.5421 cplx_x(108) → enzyme_NanoG1439_chl | several | - | - | -
enzymeForm_NanoG1439_chl_rev_cplx_x(108) | 1.5421 cplx_x(108) → enzyme_NanoG1439_chl_rev | several | - | - | -
cplxForm_x(109) | protein_Cre12.g511700.t1.2 → cplx_x(109) | several | - | - | -
enzymeForm_GPPS_cplx_x(109) | 1.35051 cplx_x(109) → enzyme_GPPS | several | - | - | -
enzymeForm_GPPS_rev_cplx_x(109) | 1.35051 cplx_x(109) → enzyme_GPPS_rev | several | - | - | -
enzymeForm_NanoG1439_chl_cplx_x(109) | 1.35051 cplx_x(109) → enzyme_NanoG1439_chl | several | - | - | -
enzymeForm_NanoG1439_chl_rev_cplx_x(109) | 1.35051 cplx_x(109) → enzyme_NanoG1439_chl_rev | several | - | - | -
cplxForm_x(112) | protein_Cre08.g381800.t1.1 → cplx_x(112) | several | - | - | -
enzymeForm_IDI_cplx_x(112) | 2.26506 cplx_x(112) → enzyme_IDI | several | - | - | -
enzymeForm_IDI_rev_cplx_x(112) | 2.26506 cplx_x(112) → enzyme_IDI_rev | several | - | - | -
cplxForm_x(113) | protein_Cre11.g467544.t1.1 → cplx_x(113) | several | - | - | -
enzymeForm_IDI_cplx_x(113) | 1.92841 cplx_x(113) → enzyme_IDI | several | - | - | -
enzymeForm_IDI_rev_cplx_x(113) | 1.92841 cplx_x(113) → enzyme_IDI_rev | several | - | - | -
enzymeForm_NanoG1427_chl_cplx_x(113) | 1.92841 cplx_x(113) → enzyme_NanoG1427_chl | several | - | - | -
enzymeForm_NanoG1427_chl_rev_cplx_x(113) | 1.92841 cplx_x(113) → enzyme_NanoG1427_chl_rev | several | - | - | -
cplxForm_x(115) | protein_Cre16.g663950.t1.2 → cplx_x(115) | several | - | - | -
enzymeForm_LTHSTRLOR_cplx_x(115) | 1.47458 cplx_x(115) → enzyme_LTHSTRLOR | several | - | - | -
enzymeForm_LTHSTRLOR_rev_cplx_x(115) | 1.47458 cplx_x(115) → enzyme_LTHSTRLOR_rev | several | - | - | -
cplxForm_x(116) | protein_Cre03.g175250.t1.2 → cplx_x(116) | several | - | - | -
enzymeForm_PSPPS_cplx_x(116) | 1.02472 cplx_x(116) → enzyme_PSPPS | several | - | - | -
enzymeForm_PSPPS_rev_cplx_x(116) | 1.02472 cplx_x(116) → enzyme_PSPPS_rev | several | - | - | -
enzymeForm_SS_cplx_x(116) | 1.02472 cplx_x(116) → enzyme_SS | several | - | - | -
enzymeForm_SS_rev_cplx_x(116) | 1.02472 cplx_x(116) → enzyme_SS_rev | several | - | - | -
cplxForm_x(117) | protein_Cre03.g175250.t2.1 → cplx_x(117) | several | - | - | -
enzymeForm_PSPPS_cplx_x(117) | 1.2031 cplx_x(117) → enzyme_PSPPS | several | - | - | -
enzymeForm_PSPPS_rev_cplx_x(117) | 1.2031 cplx_x(117) → enzyme_PSPPS_rev | several | - | - | -
enzymeForm_SS_cplx_x(117) | 1.2031 cplx_x(117) → enzyme_SS | several | - | - | -
enzymeForm_SS_rev_cplx_x(117) | 1.2031 cplx_x(117) → enzyme_SS_rev | several | - | - | -
cplxForm_x(121) | protein_Cre03.g172000.t1.2 → cplx_x(121) | several | - | - | -
enzymeForm_3OACOAR_cplx_x(121) | 1.68834 cplx_x(121) → enzyme_3OACOAR | several | - | - | -
enzymeForm_3OACOAR_rev_cplx_x(121) | 1.68834 cplx_x(121) → enzyme_3OACOAR_rev | several | - | - | -
enzymeForm_OGMEACPR_cplx_x(121) | 1.68834 cplx_x(121) → enzyme_OGMEACPR | several | - | - | -
enzymeForm_OGMEACPR_rev_cplx_x(121) | 1.68834 cplx_x(121) → enzyme_OGMEACPR_rev | several | - | - | -
enzymeForm_OPMEACPR_cplx_x(121) | 1.68834 cplx_x(121) → enzyme_OPMEACPR | several | - | - | -
enzymeForm_OPMEACPR_rev_cplx_x(121) | 1.68834 cplx_x(121) → enzyme_OPMEACPR_rev | several | - | - | -
enzymeForm_NanoG0688_chl_cplx_x(121) | 1.68834 cplx_x(121) → enzyme_NanoG0688_chl | several | - | - | -
enzymeForm_NanoG0688_chl_rev_cplx_x(121) | 1.68834 cplx_x(121) → enzyme_NanoG0688_chl_rev | several | - | - | -
enzymeForm_NanoG0690_chl_cplx_x(121) | 1.68834 cplx_x(121) → enzyme_NanoG0690_chl | several | - | - | -
enzymeForm_NanoG0690_chl_rev_cplx_x(121) | 1.68834 cplx_x(121) → enzyme_NanoG0690_chl_rev | several | - | - | -
enzymeForm_NanoG0692_chl_cplx_x(121) | 1.68834 cplx_x(121) → enzyme_NanoG0692_chl | several | - | - | -
enzymeForm_NanoG0692_chl_rev_cplx_x(121) | 1.68834 cplx_x(121) → enzyme_NanoG0692_chl_rev | several | - | - | -
enzymeForm_NanoG0694_chl_cplx_x(121) | 1.68834 cplx_x(121) → enzyme_NanoG0694_chl | several | - | - | -
enzymeForm_NanoG0694_chl_rev_cplx_x(121) | 1.68834 cplx_x(121) → enzyme_NanoG0694_chl_rev | several | - | - | -
enzymeForm_NanoG0696_chl_cplx_x(121) | 1.68834 cplx_x(121) → enzyme_NanoG0696_chl | several | - | - | -
enzymeForm_NanoG0696_chl_rev_cplx_x(121) | 1.68834 cplx_x(121) → enzyme_NanoG0696_chl_rev | several | - | - | -
enzymeForm_NanoG0698_chl_cplx_x(121) | 1.68834 cplx_x(121) → enzyme_NanoG0698_chl | several | - | - | -
enzymeForm_NanoG0698_chl_rev_cplx_x(121) | 1.68834 cplx_x(121) → enzyme_NanoG0698_chl_rev | several | - | - | -
enzymeForm_NanoG0699_chl_cplx_x(121) | 1.68834 cplx_x(121) → enzyme_NanoG0699_chl | several | - | - | -
enzymeForm_NanoG0699_chl_rev_cplx_x(121) | 1.68834 cplx_x(121) → enzyme_NanoG0699_chl_rev | several | - | - | -
enzymeForm_NanoG0793_chl_cplx_x(121) | 1.68834 cplx_x(121) → enzyme_NanoG0793_chl | several | - | - | -
enzymeForm_NanoG0793_chl_rev_cplx_x(121) | 1.68834 cplx_x(121) → enzyme_NanoG0793_chl_rev | several | - | - | -
cplxForm_x(122) | protein_Cre03.g213313.t1.1 → cplx_x(122) | several | - | - | -
enzymeForm_3OACOAR_cplx_x(122) | 1.71083 cplx_x(122) → enzyme_3OACOAR | several | - | - | -
enzymeForm_3OACOAR_rev_cplx_x(122) | 1.71083 cplx_x(122) → enzyme_3OACOAR_rev | several | - | - | -
enzymeForm_OGMEACPR_cplx_x(122) | 1.71083 cplx_x(122) → enzyme_OGMEACPR | several | - | - | -
enzymeForm_OGMEACPR_rev_cplx_x(122) | 1.71083 cplx_x(122) → enzyme_OGMEACPR_rev | several | - | - | -
enzymeForm_OPMEACPR_cplx_x(122) | 1.71083 cplx_x(122) → enzyme_OPMEACPR | several | - | - | -
enzymeForm_OPMEACPR_rev_cplx_x(122) | 1.71083 cplx_x(122) → enzyme_OPMEACPR_rev | several | - | - | -
cplxForm_x(120) | protein_Cre01.g047600.t1.2 → cplx_x(120) | several | - | - | -
enzymeForm_3OACOAR_cplx_x(120) | 2.00391 cplx_x(120) → enzyme_3OACOAR | several | - | - | -
enzymeForm_3OACOAR_rev_cplx_x(120) | 2.00391 cplx_x(120) → enzyme_3OACOAR_rev | several | - | - | -
enzymeForm_OGMEACPR_cplx_x(120) | 2.00391 cplx_x(120) → enzyme_OGMEACPR | several | - | - | -
enzymeForm_OGMEACPR_rev_cplx_x(120) | 2.00391 cplx_x(120) → enzyme_OGMEACPR_rev | several | - | - | -
enzymeForm_OPMEACPR_cplx_x(120) | 2.00391 cplx_x(120) → enzyme_OPMEACPR | several | - | - | -
enzymeForm_OPMEACPR_rev_cplx_x(120) | 2.00391 cplx_x(120) → enzyme_OPMEACPR_rev | several | - | - | -
cplxForm_x(127) | protein_Cre17.g722150.t1.2 → cplx_x(127) | several | - | - | -
enzymeForm_3OACOAS_cplx_x(127) | 1.08144 cplx_x(127) → enzyme_3OACOAS | several | - | - | -
enzymeForm_3OACOAS_rev_cplx_x(127) | 1.08144 cplx_x(127) → enzyme_3OACOAS_rev | several | - | - | -
enzymeForm_OGMEACPS_cplx_x(127) | 1.08144 cplx_x(127) → enzyme_OGMEACPS | several | - | - | -
enzymeForm_OGMEACPS_rev_cplx_x(127) | 1.08144 cplx_x(127) → enzyme_OGMEACPS_rev | several | - | - | -
enzymeForm_OPMEACPS_cplx_x(127) | 1.08144 cplx_x(127) → enzyme_OPMEACPS | several | - | - | -
enzymeForm_OPMEACPS_rev_cplx_x(127) | 1.08144 cplx_x(127) → enzyme_OPMEACPS_rev | several | - | - | -
enzymeForm_NanoG0714_chl_cplx_x(127) | 1.08144 cplx_x(127) → enzyme_NanoG0714_chl | several | - | - | -
enzymeForm_NanoG0714_chl_rev_cplx_x(127) | 1.08144 cplx_x(127) → enzyme_NanoG0714_chl_rev | several | - | - | -
cplxForm_x(124) | protein_Cre07.g318500.t1.1 → cplx_x(124) | several | - | - | -
enzymeForm_3OACOAS_cplx_x(124) | 0.942717 cplx_x(124) → enzyme_3OACOAS | several | - | - | -
enzymeForm_3OACOAS_rev_cplx_x(124) | 0.942717 cplx_x(124) → enzyme_3OACOAS_rev | several | - | - | -
cplxForm_x(123) | protein_Cre04.g228150.t1.2 → cplx_x(123) | several | - | - | -
enzymeForm_3OACOAS_cplx_x(123) | 0.923109 cplx_x(123) → enzyme_3OACOAS | several | - | - | -
enzymeForm_3OACOAS_rev_cplx_x(123) | 0.923109 cplx_x(123) → enzyme_3OACOAS_rev | several | - | - | -
cplxForm_x(126) | protein_Cre07.g320550.t1.2 → cplx_x(126) | several | - | - | -
enzymeForm_3OACOAS_cplx_x(126) | 1.13342 cplx_x(126) → enzyme_3OACOAS | several | - | - | -
enzymeForm_3OACOAS_rev_cplx_x(126) | 1.13342 cplx_x(126) → enzyme_3OACOAS_rev | several | - | - | -
cplxForm_x(125) | protein_Cre07.g319600.t1.2 → cplx_x(125) | several | - | - | -
enzymeForm_3OACOAS_cplx_x(125) | 0.872033 cplx_x(125) → enzyme_3OACOAS | several | - | - | -
enzymeForm_3OACOAS_rev_cplx_x(125) | 0.872033 cplx_x(125) → enzyme_3OACOAS_rev | several | - | - | -
cplxForm_x(128) | protein_Cre13.g574800.t1.2 → cplx_x(128) | several | - | - | -
enzymeForm_COA1819ZD9DS_cplx_x(128) | 2.54017 cplx_x(128) → enzyme_COA1819ZD9DS | several | - | - | -
enzymeForm_COA1819ZD9DS_rev_cplx_x(128) | 2.54017 cplx_x(128) → enzyme_COA1819ZD9DS_rev | several | - | - | -
enzymeForm_CY_focytb5_c_cplx_x(128) | 2.54017 cplx_x(128) → enzyme_CY_focytb5 [cytosol] | several | - | - | -
enzymeForm_CY_focytb5_c_rev_cplx_x(128) | 2.54017 cplx_x(128) → enzyme_CY_focytb5_c_rev | several | - | - | -
cplxForm_x(129) | protein_Cre13.g574800.t2.1 → cplx_x(129) | several | - | - | -
enzymeForm_COA1819ZD9DS_cplx_x(129) | 1.02472 cplx_x(129) → enzyme_COA1819ZD9DS | several | - | - | -
enzymeForm_COA1819ZD9DS_rev_cplx_x(129) | 1.02472 cplx_x(129) → enzyme_COA1819ZD9DS_rev | several | - | - | -
enzymeForm_CY_focytb5_c_cplx_x(129) | 1.02472 cplx_x(129) → enzyme_CY_focytb5 [cytosol] | several | - | - | -
enzymeForm_CY_focytb5_c_rev_cplx_x(129) | 1.02472 cplx_x(129) → enzyme_CY_focytb5_c_rev | several | - | - | -
cplxForm_x(130) | protein_Cre13.g586550.t1.2 → cplx_x(130) | several | - | - | -
enzymeForm_COA1819ZD9DS_cplx_x(130) | 2.99091 cplx_x(130) → enzyme_COA1819ZD9DS | several | - | - | -
enzymeForm_COA1819ZD9DS_rev_cplx_x(130) | 2.99091 cplx_x(130) → enzyme_COA1819ZD9DS_rev | several | - | - | -
enzymeForm_CY_focytb5_c_cplx_x(130) | 2.99091 cplx_x(130) → enzyme_CY_focytb5 [cytosol] | several | - | - | -
enzymeForm_CY_focytb5_c_rev_cplx_x(130) | 2.99091 cplx_x(130) → enzyme_CY_focytb5_c_rev | several | - | - | -
cplxForm_x(131) | protein_Cre16.g659250.t1.2 → cplx_x(131) | several | - | - | -
enzymeForm_COA1819ZD9DS_cplx_x(131) | 3.52639 cplx_x(131) → enzyme_COA1819ZD9DS | several | - | - | -
enzymeForm_COA1819ZD9DS_rev_cplx_x(131) | 3.52639 cplx_x(131) → enzyme_COA1819ZD9DS_rev | several | - | - | -
enzymeForm_CY_focytb5_c_cplx_x(131) | 3.52639 cplx_x(131) → enzyme_CY_focytb5 [cytosol] | several | - | - | -
enzymeForm_CY_focytb5_c_rev_cplx_x(131) | 3.52639 cplx_x(131) → enzyme_CY_focytb5_c_rev | several | - | - | -
cplxForm_x(132) | protein_Cre16.g659300.t1.1 → cplx_x(132) | several | - | - | -
enzymeForm_COA1819ZD9DS_cplx_x(132) | 3.53637 cplx_x(132) → enzyme_COA1819ZD9DS | several | - | - | -
enzymeForm_COA1819ZD9DS_rev_cplx_x(132) | 3.53637 cplx_x(132) → enzyme_COA1819ZD9DS_rev | several | - | - | -
enzymeForm_CY_focytb5_c_cplx_x(132) | 3.53637 cplx_x(132) → enzyme_CY_focytb5 [cytosol] | several | - | - | -
enzymeForm_CY_focytb5_c_rev_cplx_x(132) | 3.53637 cplx_x(132) → enzyme_CY_focytb5_c_rev | several | - | - | -
cplxForm_x(133) | protein_Cre16.g659350.t1.2 → cplx_x(133) | several | - | - | -
enzymeForm_COA1819ZD9DS_cplx_x(133) | 3.0572 cplx_x(133) → enzyme_COA1819ZD9DS | several | - | - | -
enzymeForm_COA1819ZD9DS_rev_cplx_x(133) | 3.0572 cplx_x(133) → enzyme_COA1819ZD9DS_rev | several | - | - | -
enzymeForm_CY_focytb5_c_cplx_x(133) | 3.0572 cplx_x(133) → enzyme_CY_focytb5 [cytosol] | several | - | - | -
enzymeForm_CY_focytb5_c_rev_cplx_x(133) | 3.0572 cplx_x(133) → enzyme_CY_focytb5_c_rev | several | - | - | -
cplxForm_x(134) | protein_Cre03.g208050.t1.2 → cplx_x(134) | several | - | - | -
enzymeForm_ECOAH8_cplx_x(134) | 2.31614 cplx_x(134) → enzyme_ECOAH8 | several | - | - | -
enzymeForm_ECOAH8_rev_cplx_x(134) | 2.31614 cplx_x(134) → enzyme_ECOAH8_rev | several | - | - | -
enzymeForm_OGMEACPD_cplx_x(134) | 2.31614 cplx_x(134) → enzyme_OGMEACPD | several | - | - | -
enzymeForm_OGMEACPD_rev_cplx_x(134) | 2.31614 cplx_x(134) → enzyme_OGMEACPD_rev | several | - | - | -
enzymeForm_OPMEACPD_cplx_x(134) | 2.31614 cplx_x(134) → enzyme_OPMEACPD | several | - | - | -
enzymeForm_OPMEACPD_rev_cplx_x(134) | 2.31614 cplx_x(134) → enzyme_OPMEACPD_rev | several | - | - | -
enzymeForm_NanoG0677_chl_cplx_x(134) | 2.31614 cplx_x(134) → enzyme_NanoG0677_chl | several | - | - | -
enzymeForm_NanoG0677_chl_rev_cplx_x(134) | 2.31614 cplx_x(134) → enzyme_NanoG0677_chl_rev | several | - | - | -
enzymeForm_NanoG0679_chl_cplx_x(134) | 2.31614 cplx_x(134) → enzyme_NanoG0679_chl | several | - | - | -
enzymeForm_NanoG0679_chl_rev_cplx_x(134) | 2.31614 cplx_x(134) → enzyme_NanoG0679_chl_rev | several | - | - | -
enzymeForm_NanoG0681_chl_cplx_x(134) | 2.31614 cplx_x(134) → enzyme_NanoG0681_chl | several | - | - | -
enzymeForm_NanoG0681_chl_rev_cplx_x(134) | 2.31614 cplx_x(134) → enzyme_NanoG0681_chl_rev | several | - | - | -
enzymeForm_NanoG0683_chl_cplx_x(134) | 2.31614 cplx_x(134) → enzyme_NanoG0683_chl | several | - | - | -
enzymeForm_NanoG0683_chl_rev_cplx_x(134) | 2.31614 cplx_x(134) → enzyme_NanoG0683_chl_rev | several | - | - | -
enzymeForm_NanoG0711_chl_cplx_x(134) | 2.31614 cplx_x(134) → enzyme_NanoG0711_chl | several | - | - | -
NanoG0711_chl | oh__acyl__acp [H] + 4.2735 enzyme_NanoG0711_chl → H2O [H] + t2eacp [H] + 4.2735 enzyme_NanoG0711_chl_rev | several | - | Cre03.g208050.t1.2 | -
enzymeForm_NanoG0711_chl_rev_cplx_x(134) | 2.31614 cplx_x(134) → enzyme_NanoG0711_chl_rev | several | - | - | -
enzymeForm_NanoG0712_chl_cplx_x(134) | 2.31614 cplx_x(134) → enzyme_NanoG0712_chl | several | - | - | -
enzymeForm_NanoG0712_chl_rev_cplx_x(134) | 2.31614 cplx_x(134) → enzyme_NanoG0712_chl_rev | several | - | - | -
enzymeForm_NanoG0742_chl_cplx_x(134) | 2.31614 cplx_x(134) → enzyme_NanoG0742_chl | several | - | - | -
enzymeForm_NanoG0742_chl_rev_cplx_x(134) | 2.31614 cplx_x(134) → enzyme_NanoG0742_chl_rev | several | - | - | -
enzymeForm_NanoG0744_chl_cplx_x(134) | 2.31614 cplx_x(134) → enzyme_NanoG0744_chl | several | - | - | -
enzymeForm_NanoG0744_chl_rev_cplx_x(134) | 2.31614 cplx_x(134) → enzyme_NanoG0744_chl_rev | several | - | - | -
enzymeForm_NanoG0746_chl_cplx_x(134) | 2.31614 cplx_x(134) → enzyme_NanoG0746_chl | several | - | - | -
enzymeForm_NanoG0746_chl_rev_cplx_x(134) | 2.31614 cplx_x(134) → enzyme_NanoG0746_chl_rev | several | - | - | -
enzymeForm_NanoG0823_chl_cplx_x(134) | 2.31614 cplx_x(134) → enzyme_NanoG0823_chl | several | - | - | -
NanoG0823_chl | H2O [H] + 4ccoa [H] + 4.2735 enzyme_NanoG0823_chl ⇌ 34hp3hpcoa [H] + 4.2735 enzyme_NanoG0823_chl_rev | several | - | Cre06.g308100.t1.2 or Cre03.g208050.t1.2 or Cre16.g695050.t1.2 | -
enzymeForm_NanoG0823_chl_rev_cplx_x(134) | 2.31614 cplx_x(134) → enzyme_NanoG0823_chl_rev | several | - | - | -
enzymeForm_NanoG0842_chl_cplx_x(134) | 2.31614 cplx_x(134) → enzyme_NanoG0842_chl | several | - | - | -
NanoG0842_chl | H2O [H] + td2enylcoa [H] + 4.2735 enzyme_NanoG0842_chl → 13hoa__L [H] + 4.2735 enzyme_NanoG0842_chl_rev | several | - | Cre06.g308100.t1.2 or Cre03.g208050.t1.2 or Cre16.g695050.t1.2 | -
enzymeForm_NanoG0842_chl_rev_cplx_x(134) | 2.31614 cplx_x(134) → enzyme_NanoG0842_chl_rev | several | - | - | -
enzymeForm_NanoG0845_chl_cplx_x(134) | 2.31614 cplx_x(134) → enzyme_NanoG0845_chl | several | - | - | -
NanoG0845_chl | H2O [H] + dcnylcoa [H] + 4.2735 enzyme_NanoG0845_chl → hdeccoa [H] + 4.2735 enzyme_NanoG0845_chl_rev | several | - | Cre16.g695050.t1.2 or Cre03.g208050.t1.2 or Cre06.g308100.t1.2 | -
enzymeForm_NanoG0845_chl_rev_cplx_x(134) | 2.31614 cplx_x(134) → enzyme_NanoG0845_chl_rev | several | - | - | -
enzymeForm_NanoG0856_chl_cplx_x(134) | 2.31614 cplx_x(134) → enzyme_NanoG0856_chl | several | - | - | -
NanoG0856_chl | H2O [H] + t2eopc8coa [H] + 4.2735 enzyme_NanoG0856_chl → 3hopc8coa [H] + 4.2735 enzyme_NanoG0856_chl_rev | several | - | Cre06.g308100.t1.2 or Cre03.g208050.t1.2 or Cre16.g695050.t1.2 | -
enzymeForm_NanoG0856_chl_rev_cplx_x(134) | 2.31614 cplx_x(134) → enzyme_NanoG0856_chl_rev | several | - | - | -
enzymeForm_NanoG0859_chl_cplx_x(134) | 2.31614 cplx_x(134) → enzyme_NanoG0859_chl | several | - | - | -
NanoG0859_chl | H2O [H] + t2eopc6coa [H] + 4.2735 enzyme_NanoG0859_chl → 3hopc6coa [H] + 4.2735 enzyme_NanoG0859_chl_rev | several | - | Cre06.g308100.t1.2 or Cre03.g208050.t1.2 or Cre16.g695050.t1.2 | -
enzymeForm_NanoG0859_chl_rev_cplx_x(134) | 2.31614 cplx_x(134) → enzyme_NanoG0859_chl_rev | several | - | - | -
enzymeForm_NanoG0862_chl_cplx_x(134) | 2.31614 cplx_x(134) → enzyme_NanoG0862_chl | several | - | - | -
NanoG0862_chl | H2O [H] + t2eopc4coa [H] + 4.2735 enzyme_NanoG0862_chl → 3hopc4coa [H] + 4.2735 enzyme_NanoG0862_chl_rev | several | - | Cre06.g308100.t1.2 or Cre03.g208050.t1.2 or Cre16.g695050.t1.2 | -
enzymeForm_NanoG0862_chl_rev_cplx_x(134) | 2.31614 cplx_x(134) → enzyme_NanoG0862_chl_rev | several | - | - | -
enzymeForm_NanoG1178_chl_cplx_x(134) | 2.31614 cplx_x(134) → enzyme_NanoG1178_chl | several | - | - | -
NanoG1178_chl | H2O [H] + 2mb2ecoa [H] + 4.2735 enzyme_NanoG1178_chl ⇌ 2m3hbcoa [H] + 4.2735 enzyme_NanoG1178_chl_rev | several | - | Cre06.g308100.t1.2 or Cre03.g208050.t1.2 or Cre16.g695050.t1.2 | -
enzymeForm_NanoG1178_chl_rev_cplx_x(134) | 2.31614 cplx_x(134) → enzyme_NanoG1178_chl_rev | several | - | - | -
enzymeForm_NanoG1187_chl_cplx_x(134) | 2.31614 cplx_x(134) → enzyme_NanoG1187_chl | several | - | - | -
enzymeForm_NanoG1187_chl_rev_cplx_x(134) | 2.31614 cplx_x(134) → enzyme_NanoG1187_chl_rev | several | - | - | -
cplxForm_x(135) | protein_Cre14.g615050.t1.2 → cplx_x(135) | several | - | - | -
enzymeForm_ECOAR_cplx_x(135) | 1.61859 cplx_x(135) → enzyme_ECOAR | several | - | - | -
enzymeForm_ECOAR_rev_cplx_x(135) | 1.61859 cplx_x(135) → enzyme_ECOAR_rev | several | - | - | -
enzymeForm_ACOAR2m_cplx_x(135) | 1.61859 cplx_x(135) → enzyme_ACOAR2m | several | - | - | -
enzymeForm_ACOAR2m_rev_cplx_x(135) | 1.61859 cplx_x(135) → enzyme_ACOAR2m_rev | several | - | - | -
enzymeForm_ACOAR3m_cplx_x(135) | 1.61859 cplx_x(135) → enzyme_ACOAR3m | several | - | - | -
enzymeForm_ACOAR3m_rev_cplx_x(135) | 1.61859 cplx_x(135) → enzyme_ACOAR3m_rev | several | - | - | -
enzymeForm_ACOAR4m_cplx_x(135) | 1.61859 cplx_x(135) → enzyme_ACOAR4m | several | - | - | -
enzymeForm_ACOAR4m_rev_cplx_x(135) | 1.61859 cplx_x(135) → enzyme_ACOAR4m_rev | several | - | - | -
enzymeForm_ACOAR5m_cplx_x(135) | 1.61859 cplx_x(135) → enzyme_ACOAR5m | several | - | - | -
enzymeForm_ACOAR5m_rev_cplx_x(135) | 1.61859 cplx_x(135) → enzyme_ACOAR5m_rev | several | - | - | -
enzymeForm_ACOAR6m_cplx_x(135) | 1.61859 cplx_x(135) → enzyme_ACOAR6m | several | - | - | -
enzymeForm_ACOAR6m_rev_cplx_x(135) | 1.61859 cplx_x(135) → enzyme_ACOAR6m_rev | several | - | - | -
enzymeForm_ACOAR7m_cplx_x(135) | 1.61859 cplx_x(135) → enzyme_ACOAR7m | several | - | - | -
enzymeForm_ACOAR7m_rev_cplx_x(135) | 1.61859 cplx_x(135) → enzyme_ACOAR7m_rev | several | - | - | -
cplxForm_x(136) | protein_Cre01.g037350.t1.1 → cplx_x(136) | several | - | - | -
enzymeForm_FACOAE160_cplx_x(136) | 1.14948 cplx_x(136) → enzyme_FACOAE160 | several | - | - | -
enzymeForm_FACOAE160_rev_cplx_x(136) | 1.14948 cplx_x(136) → enzyme_FACOAE160_rev | several | - | - | -
enzymeForm_FACOAE180_cplx_x(136) | 1.14948 cplx_x(136) → enzyme_FACOAE180 | several | - | - | -
enzymeForm_FACOAE180_rev_cplx_x(136) | 1.14948 cplx_x(136) → enzyme_FACOAE180_rev | several | - | - | -
enzymeForm_FACOAE1819Z_cplx_x(136) | 1.14948 cplx_x(136) → enzyme_FACOAE1819Z | several | - | - | -
enzymeForm_FACOAE1819Z_rev_cplx_x(136) | 1.14948 cplx_x(136) → enzyme_FACOAE1819Z_rev | several | - | - | -
enzymeForm_FACOAE1829Z12Z_cplx_x(136) | 1.14948 cplx_x(136) → enzyme_FACOAE1829Z12Z | several | - | - | -
enzymeForm_FACOAE1829Z12Z_rev_cplx_x(136) | 1.14948 cplx_x(136) → enzyme_FACOAE1829Z12Z_rev | several | - | - | -
enzymeForm_FACOAE1836Z9Z12Z_cplx_x(136) | 1.14948 cplx_x(136) → enzyme_FACOAE1836Z9Z12Z | several | - | - | -
enzymeForm_FACOAE1836Z9Z12Z_rev_cplx_x(136) | 1.14948 cplx_x(136) → enzyme_FACOAE1836Z9Z12Z_rev | several | - | - | -
enzymeForm_FACOAE1839Z12Z15Z_cplx_x(136) | 1.14948 cplx_x(136) → enzyme_FACOAE1839Z12Z15Z | several | - | - | -
enzymeForm_FACOAE1839Z12Z15Z_rev_cplx_x(136) | 1.14948 cplx_x(136) → enzyme_FACOAE1839Z12Z15Z_rev | several | - | - | -
enzymeForm_LNLCCOAOR_cplx_x(136) | 1.14948 cplx_x(136) → enzyme_LNLCCOAOR | several | - | - | -
enzymeForm_LNLCCOAOR_rev_cplx_x(136) | 1.14948 cplx_x(136) → enzyme_LNLCCOAOR_rev | several | - | - | -
cplxForm_x(137) | protein_Cre16.g683350.t1.2 → cplx_x(137) | several | - | - | -
enzymeForm_FACOAE160_cplx_x(137) | 1.10324 cplx_x(137) → enzyme_FACOAE160 | several | - | - | -
enzymeForm_FACOAE160_rev_cplx_x(137) | 1.10324 cplx_x(137) → enzyme_FACOAE160_rev | several | - | - | -
enzymeForm_FACOAE180_cplx_x(137) | 1.10324 cplx_x(137) → enzyme_FACOAE180 | several | - | - | -
enzymeForm_FACOAE180_rev_cplx_x(137) | 1.10324 cplx_x(137) → enzyme_FACOAE180_rev | several | - | - | -
enzymeForm_FACOAE1819Z_cplx_x(137) | 1.10324 cplx_x(137) → enzyme_FACOAE1819Z | several | - | - | -
enzymeForm_FACOAE1819Z_rev_cplx_x(137) | 1.10324 cplx_x(137) → enzyme_FACOAE1819Z_rev | several | - | - | -
enzymeForm_FACOAE1829Z12Z_cplx_x(137) | 1.10324 cplx_x(137) → enzyme_FACOAE1829Z12Z | several | - | - | -
enzymeForm_FACOAE1829Z12Z_rev_cplx_x(137) | 1.10324 cplx_x(137) → enzyme_FACOAE1829Z12Z_rev | several | - | - | -
enzymeForm_FACOAE1836Z9Z12Z_cplx_x(137) | 1.10324 cplx_x(137) → enzyme_FACOAE1836Z9Z12Z | several | - | - | -
enzymeForm_FACOAE1836Z9Z12Z_rev_cplx_x(137) | 1.10324 cplx_x(137) → enzyme_FACOAE1836Z9Z12Z_rev | several | - | - | -
enzymeForm_FACOAE1839Z12Z15Z_cplx_x(137) | 1.10324 cplx_x(137) → enzyme_FACOAE1839Z12Z15Z | several | - | - | -
enzymeForm_FACOAE1839Z12Z15Z_rev_cplx_x(137) | 1.10324 cplx_x(137) → enzyme_FACOAE1839Z12Z15Z_rev | several | - | - | -
enzymeForm_LNLCCOAOR_cplx_x(137) | 1.10324 cplx_x(137) → enzyme_LNLCCOAOR | several | - | - | -
enzymeForm_LNLCCOAOR_rev_cplx_x(137) | 1.10324 cplx_x(137) → enzyme_LNLCCOAOR_rev | several | - | - | -
cplxForm_x(138) | protein_Cre06.g277200.t1.2 → cplx_x(138) | several | - | - | -
enzymeForm_AMAOTr_cplx_x(138) | 0.685215 cplx_x(138) → enzyme_AMAOTr | several | - | - | -
enzymeForm_AMAOTr_rev_cplx_x(138) | 0.685215 cplx_x(138) → enzyme_AMAOTr_rev | several | - | - | -
cplxForm_x(141) | protein_Cre10.g438050.t1.1 → cplx_x(141) | several | - | - | -
enzymeForm_OGMEACPS_cplx_x(141) | 1.10408 cplx_x(141) → enzyme_OGMEACPS | several | - | - | -
enzymeForm_OGMEACPS_rev_cplx_x(141) | 1.10408 cplx_x(141) → enzyme_OGMEACPS_rev | several | - | - | -
enzymeForm_OPMEACPS_cplx_x(141) | 1.10408 cplx_x(141) → enzyme_OPMEACPS | several | - | - | -
enzymeForm_OPMEACPS_rev_cplx_x(141) | 1.10408 cplx_x(141) → enzyme_OPMEACPS_rev | several | - | - | -
cplxForm_x(139) | protein_Cre04.g216950.t1.2 → cplx_x(139) | several | - | - | -
enzymeForm_OGMEACPS_cplx_x(139) | 1.49621 cplx_x(139) → enzyme_OGMEACPS | several | - | - | -
enzymeForm_OGMEACPS_rev_cplx_x(139) | 1.49621 cplx_x(139) → enzyme_OGMEACPS_rev | several | - | - | -
enzymeForm_OPMEACPS_cplx_x(139) | 1.49621 cplx_x(139) → enzyme_OPMEACPS | several | - | - | -
enzymeForm_OPMEACPS_rev_cplx_x(139) | 1.49621 cplx_x(139) → enzyme_OPMEACPS_rev | several | - | - | -
cplxForm_x(140) | protein_Cre07.g335300.t1.2 → cplx_x(140) | several | - | - | -
enzymeForm_OGMEACPS_cplx_x(140) | 1.26507 cplx_x(140) → enzyme_OGMEACPS | several | - | - | -
enzymeForm_OGMEACPS_rev_cplx_x(140) | 1.26507 cplx_x(140) → enzyme_OGMEACPS_rev | several | - | - | -
enzymeForm_OPMEACPS_cplx_x(140) | 1.26507 cplx_x(140) → enzyme_OPMEACPS | several | - | - | -
enzymeForm_OPMEACPS_rev_cplx_x(140) | 1.26507 cplx_x(140) → enzyme_OPMEACPS_rev | several | - | - | -
enzymeForm_NanoG0771_chl_cplx_x(140) | 1.26507 cplx_x(140) → enzyme_NanoG0771_chl | several | - | - | -
enzymeForm_NanoG0771_chl_rev_cplx_x(140) | 1.26507 cplx_x(140) → enzyme_NanoG0771_chl_rev | several | - | - | -
enzymeForm_NanoG0773_chl_cplx_x(140) | 1.26507 cplx_x(140) → enzyme_NanoG0773_chl | several | - | - | -
enzymeForm_NanoG0773_chl_rev_cplx_x(140) | 1.26507 cplx_x(140) → enzyme_NanoG0773_chl_rev | several | - | - | -
enzymeForm_NanoG0775_chl_cplx_x(140) | 1.26507 cplx_x(140) → enzyme_NanoG0775_chl | several | - | - | -
enzymeForm_NanoG0775_chl_rev_cplx_x(140) | 1.26507 cplx_x(140) → enzyme_NanoG0775_chl_rev | several | - | - | -
enzymeForm_NanoG0777_chl_cplx_x(140) | 1.26507 cplx_x(140) → enzyme_NanoG0777_chl | several | - | - | -
enzymeForm_NanoG0777_chl_rev_cplx_x(140) | 1.26507 cplx_x(140) → enzyme_NanoG0777_chl_rev | several | - | - | -
enzymeForm_NanoG0779_chl_cplx_x(140) | 1.26507 cplx_x(140) → enzyme_NanoG0779_chl | several | - | - | -
enzymeForm_NanoG0779_chl_rev_cplx_x(140) | 1.26507 cplx_x(140) → enzyme_NanoG0779_chl_rev | several | - | - | -
enzymeForm_NanoG0781_chl_cplx_x(140) | 1.26507 cplx_x(140) → enzyme_NanoG0781_chl | several | - | - | -
enzymeForm_NanoG0781_chl_rev_cplx_x(140) | 1.26507 cplx_x(140) → enzyme_NanoG0781_chl_rev | several | - | - | -
enzymeForm_NanoG0783_chl_cplx_x(140) | 1.26507 cplx_x(140) → enzyme_NanoG0783_chl | several | - | - | -
enzymeForm_NanoG0783_chl_rev_cplx_x(140) | 1.26507 cplx_x(140) → enzyme_NanoG0783_chl_rev | several | - | - | -
enzymeForm_NanoG0785_chl_cplx_x(140) | 1.26507 cplx_x(140) → enzyme_NanoG0785_chl | several | - | - | -
enzymeForm_NanoG0785_chl_rev_cplx_x(140) | 1.26507 cplx_x(140) → enzyme_NanoG0785_chl_rev | several | - | - | -
enzymeForm_NanoG0787_chl_cplx_x(140) | 1.26507 cplx_x(140) → enzyme_NanoG0787_chl | several | - | - | -
enzymeForm_NanoG0787_chl_rev_cplx_x(140) | 1.26507 cplx_x(140) → enzyme_NanoG0787_chl_rev | several | - | - | -
enzymeForm_NanoG0791_chl_cplx_x(140) | 1.26507 cplx_x(140) → enzyme_NanoG0791_chl | several | - | - | -
enzymeForm_NanoG0791_chl_rev_cplx_x(140) | 1.26507 cplx_x(140) → enzyme_NanoG0791_chl_rev | several | - | - | -
cplxForm_x(142) | protein_Cre11.g467723.t1.1 → cplx_x(142) | several | - | - | -
enzymeForm_OGMEACPS_cplx_x(142) | 1.02472 cplx_x(142) → enzyme_OGMEACPS | several | - | - | -
enzymeForm_OGMEACPS_rev_cplx_x(142) | 1.02472 cplx_x(142) → enzyme_OGMEACPS_rev | several | - | - | -
enzymeForm_OPMEACPS_cplx_x(142) | 1.02472 cplx_x(142) → enzyme_OPMEACPS | several | - | - | -
enzymeForm_OPMEACPS_rev_cplx_x(142) | 1.02472 cplx_x(142) → enzyme_OPMEACPS_rev | several | - | - | -
cplxForm_x(143) | protein_Cre11.g467723.t2.1 → cplx_x(143) | several | - | - | -
enzymeForm_OGMEACPS_cplx_x(143) | 1.26747 cplx_x(143) → enzyme_OGMEACPS | several | - | - | -
enzymeForm_OGMEACPS_rev_cplx_x(143) | 1.26747 cplx_x(143) → enzyme_OGMEACPS_rev | several | - | - | -
enzymeForm_OPMEACPS_cplx_x(143) | 1.26747 cplx_x(143) → enzyme_OPMEACPS | several | - | - | -
enzymeForm_OPMEACPS_rev_cplx_x(143) | 1.26747 cplx_x(143) → enzyme_OPMEACPS_rev | several | - | - | -
cplxForm_x(144) | protein_Cre06.g294950.t1.1 → cplx_x(144) | several | - | - | -
enzymeForm_EGMEACPR_cplx_x(144) | 1.48657 cplx_x(144) → enzyme_EGMEACPR | several | - | - | -
enzymeForm_EGMEACPR_rev_cplx_x(144) | 1.48657 cplx_x(144) → enzyme_EGMEACPR_rev | several | - | - | -
enzymeForm_EPMEACPR_cplx_x(144) | 1.48657 cplx_x(144) → enzyme_EPMEACPR | several | - | - | -
enzymeForm_EPMEACPR_rev_cplx_x(144) | 1.48657 cplx_x(144) → enzyme_EPMEACPR_rev | several | - | - | -
enzymeForm_NanoG0685_chl_cplx_x(144) | 1.48657 cplx_x(144) → enzyme_NanoG0685_chl | several | - | - | -
enzymeForm_NanoG0685_chl_rev_cplx_x(144) | 1.48657 cplx_x(144) → enzyme_NanoG0685_chl_rev | several | - | - | -